EMBL GEMs Eubacterium saphenum ATCC 49989: Arginine and proline metabolism
Organism: Eubacterium saphenum ATCC 49989
11 reactions and 6 genes.
The model file names no subsystems; reactions are grouped by the subsystem or pathway that their identifiers have in BiGG, VMH, KEGG or MetaCyc, so a group may be only a fragment of its pathway.

reaction | equation | compartment | EC | gene rule | PMID
Arginine decarboxylase | L-Arginine + H+ => Agmatine + CO2 | cytosol | 4.1.1.19 | WP_005838431.1 | -
Ornithine Decarboxylase | H+ + Ornithine => CO2 + Putrescine | cytosol | 4.1.1.17 | WP_005838431.1 | -
Putrescine Transaminase | 2-Oxoglutarate + Putrescine => 4-Aminobutanal + L-Glutamate | cytosol | 2.6.1.82 | WP_005837717.1 | -
Aminobutyraldehyde dehydrogenase | 4-Aminobutanal + H2O + NAD+ => 4-Aminobutanoate + 2 H+ + NADH | cytosol | 1.2.1.3 | WP_005837779.1 | -
4-aminobutyrate transaminase | 4-Aminobutanoate + 2-Oxoglutarate => L-Glutamate + Succinic semialdehyde | cytosol | 2.6.1.19 | WP_005837717.1 | -
Glutamate 5-kinase | ATP + L-Glutamate => ADP + L-Glutamate 5-phosphate | cytosol | 2.7.2.11 | WP_005837878.1 | -
Glutamate-5-semialdehyde dehydrogenase | L-Glutamate 5-phosphate + H+ + NADPH => L-Glutamate 5-semialdehyde + NADP+ + Phosphate | cytosol | 1.2.1.41 | WP_005838551.1 | -
L-glutamate 5-semialdehyde dehydratase (spontaneous) | L-Glutamate 5-semialdehyde => 1-Pyrroline-5-carboxylate + H+ + H2O | cytosol | - | none (spontaneous) | -
Pyrroline-5-carboxylate reductase | 1-Pyrroline-5-carboxylate + 2 H+ + NADPH => NADP+ + L-Proline | cytosol | 1.5.1.2 | WP_005837879.1 | -
Pyrroline-5-carboxylate reductase(nadh) | 1-Pyrroline-5-carboxylate + 2 H+ + NADH => NAD+ + L-Proline | cytosol | 1.5.99.8 | WP_005837879.1 | -
Gamma-hydroxybutyrate dehydrogenase (NADH) | H+ + NADH + Succinic semialdehyde <=> Gamma-hydroxybutyrate + NAD+ | cytosol | 1.1.1.61 | - | -

Genes: WP_005837717.1, WP_005837779.1, WP_005838431.1, WP_005838551.1, WP_005837878.1, WP_005837879.1